One subsystem of AGORA2 Streptococcus pneumoniae BS455, a genome-scale metabolic model of Streptococcus pneumoniae BS455, version 2.01: 142 reactions and 115 genes.

1. 4-aminobenzoic acid transport via proton symport
   4-Aminobenzoate [extracellular space] + H+ [extracellular space] => 4-Aminobenzoate [cytosol] + H+ [cytosol]

2. Acetaldehyde Reversible Transport
   Acetaldehyde [extracellular space] <=> Acetaldehyde [cytosol]

3. N-acetylglucosamine transport via proton symport irreversible
   N-acetyl-D-glucosamine [extracellular space] + H+ [extracellular space] => N-acetyl-D-glucosamine [cytosol] + H+ [cytosol]

4. N-Acetyl-D-glucosamine transport via PEP:Pyr PTS, EC 2.7.1.69
   N-acetyl-D-glucosamine [extracellular space] + Phosphoenolpyruvate [cytosol] => N-acetyl-D-glucosamine 6-phosphate(2-) [cytosol] + Pyruvate [cytosol]
   Genes: CGSSPBS455_RS20620 and unknown gene and CGSSPBS455_RS22740 and CGSSPBS455_RS22740

5. N-acetylneuraminic acid uptake via ABC transporter
   N-acetylneuraminate [extracellular space] + ATP [cytosol] + H2O [cytosol] => N-acetylneuraminate [cytosol] + ADP [cytosol] + H+ [cytosol] + phosphate [cytosol]

6. acetate transporter
   Acetate [extracellular space] <=> Acetate [cytosol]

7. adenine transport in via proton symport
   Adenine [extracellular space] + H+ [extracellular space] => Adenine [cytosol] + H+ [cytosol]

8. L-alanyl-L-aspartate transport via ABC system
   L-alanyl-L-aspartate [extracellular space] + ATP [cytosol] + H2O [cytosol] => ADP [cytosol] + L-alanyl-L-aspartate [cytosol] + H+ [cytosol] + phosphate [cytosol]
   Genes: CGSSPBS455_RS12700 or CGSSPBS455_RS12690 or CGSSPBS455_RS12695 or (CGSSPBS455_RS19030 or CGSSPBS455_RS19475 or CGSSPBS455_RS12680 or CGSSPBS455_RS19020 or CGSSPBS455_RS13405)

9. L-alanyl-L-glutamine transport via ABC system
   L-alanyl-L-glutamine [extracellular space] + ATP [cytosol] + H2O [cytosol] => ADP [cytosol] + L-alanyl-L-glutamine [cytosol] + H+ [cytosol] + phosphate [cytosol]
   Genes: CGSSPBS455_RS12700 or CGSSPBS455_RS12690 or CGSSPBS455_RS12695 or (CGSSPBS455_RS12680 or CGSSPBS455_RS19030 or CGSSPBS455_RS19475 or CGSSPBS455_RS19020 or CGSSPBS455_RS13405)

10. L-alanyl-L-glutamate transport via ABC system
   L-alanyl-L-glutamate [extracellular space] + ATP [cytosol] + H2O [cytosol] => ADP [cytosol] + L-alanyl-L-glutamate [cytosol] + H+ [cytosol] + phosphate [cytosol]
   Genes: CGSSPBS455_RS12700 or CGSSPBS455_RS12690 or CGSSPBS455_RS12695 or (CGSSPBS455_RS12680 or CGSSPBS455_RS19030 or CGSSPBS455_RS19475 or CGSSPBS455_RS19020 or CGSSPBS455_RS13405)

11. L-alanylglycine transport via ABC system
   L-alanylglycine [extracellular space] + ATP [cytosol] + H2O [cytosol] => ADP [cytosol] + L-alanylglycine [cytosol] + H+ [cytosol] + phosphate [cytosol]
   Genes: CGSSPBS455_RS12700 or CGSSPBS455_RS12690 or CGSSPBS455_RS12695 or (CGSSPBS455_RS19030 or CGSSPBS455_RS19475 or CGSSPBS455_RS12680 or CGSSPBS455_RS19020 or CGSSPBS455_RS13405)

12. L-alanyl-L-histidine transport via ABC system
   L-alanyl-L-histidine [extracellular space] + ATP [cytosol] + H2O [cytosol] => ADP [cytosol] + L-alanyl-L-histidine [cytosol] + H+ [cytosol] + phosphate [cytosol]
   Genes: CGSSPBS455_RS12700 or CGSSPBS455_RS12690 or CGSSPBS455_RS12695 or (CGSSPBS455_RS13405 or CGSSPBS455_RS19020 or CGSSPBS455_RS12680 or CGSSPBS455_RS19030 or CGSSPBS455_RS19475)

13. L-alanyl-L-leucine transport via ABC system
   L-alanyl-L-leucine [extracellular space] + ATP [cytosol] + H2O [cytosol] => ADP [cytosol] + L-alanyl-L-leucine [cytosol] + H+ [cytosol] + phosphate [cytosol]
   Genes: CGSSPBS455_RS12700 or CGSSPBS455_RS12690 or CGSSPBS455_RS12695 or (CGSSPBS455_RS19475 or CGSSPBS455_RS19030 or CGSSPBS455_RS12680 or CGSSPBS455_RS13405 or CGSSPBS455_RS19020)

14. L-alanyl-L-threonine transport via ABC system
   L-alanyl-L-threonine [extracellular space] + ATP [cytosol] + H2O [cytosol] => ADP [cytosol] + L-alanyl-L-threonine [cytosol] + H+ [cytosol] + phosphate [cytosol]
   Genes: CGSSPBS455_RS12700 or CGSSPBS455_RS12690 or CGSSPBS455_RS12695 or (CGSSPBS455_RS19475 or CGSSPBS455_RS19030 or CGSSPBS455_RS12680 or CGSSPBS455_RS19020 or CGSSPBS455_RS13405)

15. L-Alanine Reversible Transport via Proton Symport
   L-alanine [extracellular space] + H+ [extracellular space] <=> L-alanine [cytosol] + H+ [cytosol]

16. arbutin transport via PEP:Pyr PTS
   Arbutin [extracellular space] + Phosphoenolpyruvate [cytosol] => Arbutin 6-phosphate [cytosol] + Pyruvate [cytosol]
   Genes: CGSSPBS455_RS12720 and CGSSPBS455_RS12720 and CGSSPBS455_RS12720 and unknown gene and CGSSPBS455_RS20620

17. L-arabinose transport via ABC system, EC 3.6.3.17
   L-arabinose [extracellular space] + ATP [cytosol] + H2O [cytosol] => ADP [cytosol] + L-arabinose [cytosol] + H+ [cytosol] + phosphate [cytosol]
   Genes: (CGSSPBS455_RS12650 and (CGSSPBS455_RS16570 or CGSSPBS455_RS22205 or CGSSPBS455_RS12660) and (CGSSPBS455_RS17160 or CGSSPBS455_RS12655)) or CGSSPBS455_RS19735

18. L-arginine transport via ABC system, EC 3.6.3.21
   L-arginine [extracellular space] + ATP [cytosol] + H2O [cytosol] => ADP [cytosol] + L-arginine [cytosol] + H+ [cytosol] + phosphate [cytosol]
   Genes: 595501.4.2168_30.peg or 595501.4.233_30.peg

19. Y+Lat2 Utilized Transport
   L-arginine [extracellular space] + Ornithine [cytosol] <=> L-arginine [cytosol] + Ornithine [extracellular space]
   Genes: 595501.4.2148.peg

20. L arginine transport in via proton symport
   L-arginine [extracellular space] + H+ [extracellular space] => L-arginine [cytosol] + H+ [cytosol]

21. L-asparagine reversible transport via proton symport
   L-asparagine [extracellular space] + H+ [extracellular space] <=> L-asparagine [cytosol] + H+ [cytosol]

22. L-aspartate reversible transport via proton symport
   L-aspartate [extracellular space] + H+ [extracellular space] <=> L-aspartate [cytosol] + H+ [cytosol]

23. Calcium transport via proton antiport, irreversible
   calcium(2+) [extracellular space] + H+ [cytosol] => calcium(2+) [cytosol] + H+ [extracellular space]

24. cadmium transport out via ABC system, EC 3.6.3.3, 3.6.3.46
   ATP [cytosol] + Cadmium [cytosol] + H2O [cytosol] => ADP [cytosol] + Cadmium [extracellular space] + H+ [cytosol] + phosphate [cytosol]
   Genes: CGSSPBS455_RS22000 or CGSSPBS455_RS22990

25. cadmium transport out via antiport, reversible
   Cadmium [cytosol] + H+ [extracellular space] + potassium [extracellular space] <=> Cadmium [extracellular space] + H+ [cytosol] + potassium [cytosol]
   Genes: CGSSPBS455_RS16265

26. potassium transport via uniport reversible (facilitated diffusion)
   potassium [extracellular space] <=> potassium [cytosol]

27. potassium proton antiporter irreversible
   H+ [extracellular space] + potassium [cytosol] => H+ [cytosol] + potassium [extracellular space]
   Genes: (CGSSPBS455_RS20460 or CGSSPBS455_RS20915) or (CGSSPBS455_RS20465 or CGSSPBS455_RS20920)

28. Zinc transport out via antiport
   H+ [extracellular space] + potassium [extracellular space] + Zinc [cytosol] <=> H+ [cytosol] + potassium [cytosol] + Zinc [extracellular space]
   Genes: CGSSPBS455_RS16265

29. zinc transport via ABC system, EC 3.6.3.5
   ATP [cytosol] + H2O [cytosol] + Zinc [extracellular space] => ADP [cytosol] + H+ [cytosol] + phosphate [cytosol] + Zinc [cytosol]
   Genes: unknown gene and CGSSPBS455_RS13220 and CGSSPBS455_RS13215

30. cellobiose transport via PEPPyr PTS
   cellobiose [extracellular space] + Phosphoenolpyruvate [cytosol] => 6-Phospho-beta-D-glucosyl-(1,4)-D-glucose [cytosol] + Pyruvate [cytosol]
   Genes: ((CGSSPBS455_RS12410 or CGSSPBS455_RS18210 or CGSSPBS455_RS16480 or CGSSPBS455_RS16500) and (CGSSPBS455_RS12420 or CGSSPBS455_RS18220 or CGSSPBS455_RS16495)) or (CGSSPBS455_RS12415 or CGSSPBS455_RS18215 or CGSSPBS455_RS16490)

31. L-cysteinylglycine transport via ABC system
   ATP [cytosol] + L-cysteinylglycine [extracellular space] + H2O [cytosol] => ADP [cytosol] + L-cysteinylglycine [cytosol] + H+ [cytosol] + phosphate [cytosol]
   Genes: CGSSPBS455_RS12700 or CGSSPBS455_RS12690 or CGSSPBS455_RS12695 or (CGSSPBS455_RS13405 or CGSSPBS455_RS19020 or CGSSPBS455_RS19475 or CGSSPBS455_RS19030 or CGSSPBS455_RS12680)

32. CO2 Transporter via Diffusion
   CO2 [extracellular space] <=> CO2 [cytosol]

33. cobalt transport in/out via permease (no H+)
   Co2+ [cytosol] <=> Co2+ [extracellular space]
   Genes: CGSSPBS455_RS18515 or CGSSPBS455_RS14935

34. cytosine transport in via proton symport
   cytosine [extracellular space] + H+ [extracellular space] => cytosine [cytosol] + H+ [cytosol]

35. L-cysteine transport via ABC system, EC 3.6.3.21
   ATP [cytosol] + L-cysteine [extracellular space] + H2O [cytosol] => ADP [cytosol] + L-cysteine [cytosol] + H+ [cytosol] + phosphate [cytosol]
   Genes: 595501.4.1219_20.peg or 595501.4.126_19.peg or 595501.4.1368_19.peg

36. M-diaminopimelic acid ABC transport
   meso-2,6-Diaminoheptanedioate [extracellular space] + ATP [cytosol] + H2O [cytosol] => meso-2,6-Diaminoheptanedioate [cytosol] + ADP [cytosol] + H+ [cytosol] + phosphate [cytosol]

37. Gemcitabine (2,2-difluorodeoxycytidine) Purine nucleoside ABC transporter
   ATP [cytosol] + Gemcitabine [extracellular space] + H2O [cytosol] => ADP [cytosol] + Gemcitabine [cytosol] + H+ [cytosol] + phosphate [cytosol]
   Genes: 595501.4.206_25.peg or 595501.4.207_24.peg or 595501.4.208_23.peg or 595501.4.209_22.peg

38. 2,2-Difluorodeoxyuridine export
   2,2-Difluorodeoxyuridine [cytosol] => 2,2-Difluorodeoxyuridine [extracellular space]
   Genes: 595501.4.206_25.peg or 595501.4.207_24.peg or 595501.4.208_23.peg or 595501.4.209_22.peg

39. ethanol reversible transport via proton symport
   Ethanol [extracellular space] + H+ [extracellular space] <=> Ethanol [cytosol] + H+ [cytosol]

40. iron (II) transport via ABC system
   ATP [cytosol] + Fe2+ [extracellular space] + H2O [cytosol] => ADP [cytosol] + Fe2+ [cytosol] + H+ [cytosol] + phosphate [cytosol]

41. iron (III) transport via ABC system, EC 3.6.3.30
   ATP [cytosol] + Fe3+ [extracellular space] + H2O [cytosol] => ADP [cytosol] + Fe3+ [cytosol] + H+ [cytosol] + phosphate [cytosol]

42. Folate Transport by ABCa11
   ATP [cytosol] + Folate [cytosol] + H2O [cytosol] => ADP [cytosol] + Folate [extracellular space] + H+ [cytosol] + phosphate [cytosol]
   Genes: 595501.4.1109_27.peg

43. formate transport via diffusion
   Formate [extracellular space] <=> Formate [cytosol]

44. D-fructose transport via PEP:Pyr PTS
   D-Fructose [extracellular space] + Phosphoenolpyruvate [cytosol] => D-Fructose 1-phosphate [cytosol] + Pyruvate [cytosol]
   Genes: CGSSPBS455_RS19335 and CGSSPBS455_RS20620 and unknown gene and CGSSPBS455_RS19335 and CGSSPBS455_RS19335

45. Transport of D-Fructose via Uniport
   D-Fructose [extracellular space] <=> D-Fructose [cytosol]

46. Galactitol transport via PEP:Pyr PTS
   galactitol [extracellular space] + Phosphoenolpyruvate [cytosol] => Galactitol 1-phosphate [cytosol] + Pyruvate [cytosol]
   Genes: unknown gene and CGSSPBS455_RS20620 and unknown genes

47. D-galactose transport via ABC system, EC 3.6.3.17
   ATP [cytosol] + D-Galactose [extracellular space] + H2O [cytosol] => ADP [cytosol] + D-Galactose [cytosol] + H+ [cytosol] + phosphate [cytosol]

48. D-glucosamine transport via PEP:Pyr PTS
   D-Glucosamine [extracellular space] + Phosphoenolpyruvate [cytosol] => D-Glucosamine 6-phosphate [cytosol] + Pyruvate [cytosol]
   Genes: unknown gene and CGSSPBS455_RS20620

49. Glycoaldehydye reversible transport
   glycolaldehyde [extracellular space] <=> glycolaldehyde [cytosol]

50. glucuronate transport in via proton symport
   D-glucuronate [extracellular space] + H+ [extracellular space] <=> D-glucuronate [cytosol] + H+ [cytosol]

51. D-glucose transport via ABC system, EC 3.6.3.17
   ATP [cytosol] + D-glucose [extracellular space] + H2O [cytosol] => ADP [cytosol] + D-glucose [cytosol] + H+ [cytosol] + phosphate [cytosol]
   Genes: (CGSSPBS455_RS12650 and (CGSSPBS455_RS17160 or CGSSPBS455_RS12655) and (CGSSPBS455_RS12660 or CGSSPBS455_RS22205 or CGSSPBS455_RS16570)) or CGSSPBS455_RS19735

52. D-glucose transport via PEP:Pyr PTS
   D-glucose [extracellular space] + Phosphoenolpyruvate [cytosol] => D-Glucose 6-phosphate [cytosol] + Pyruvate [cytosol]
   Genes: unknown genes and CGSSPBS455_RS20620) or (CGSSPBS455_RS21865 and CGSSPBS455_RS21865)

53. L-glutamate transport via proton symport, reversible
   L-glutamate [extracellular space] + H+ [extracellular space] <=> L-glutamate [cytosol] + H+ [cytosol]

54. Glycyl-L-asparagine transport via ABC system
   ATP [cytosol] + Glycyl-L-asparagine [extracellular space] + H2O [cytosol] => ADP [cytosol] + Glycyl-L-asparagine [cytosol] + H+ [cytosol] + phosphate [cytosol]
   Genes: CGSSPBS455_RS12700 or CGSSPBS455_RS12690 or CGSSPBS455_RS12695 or (CGSSPBS455_RS19030 or CGSSPBS455_RS19475 or CGSSPBS455_RS12680 or CGSSPBS455_RS13405 or CGSSPBS455_RS19020)

55. Glycyl-L-aspartate transport via ABC system
   ATP [cytosol] + Glycyl-L-aspartate [extracellular space] + H2O [cytosol] => ADP [cytosol] + Glycyl-L-aspartate [cytosol] + H+ [cytosol] + phosphate [cytosol]
   Genes: CGSSPBS455_RS12700 or CGSSPBS455_RS12690 or CGSSPBS455_RS12695 or (CGSSPBS455_RS19030 or CGSSPBS455_RS19475 or CGSSPBS455_RS12680 or CGSSPBS455_RS19020 or CGSSPBS455_RS13405)

56. Glycine betaine transport via ABC system
   ATP [cytosol] + glycine betaine [extracellular space] + H2O [cytosol] => ADP [cytosol] + glycine betaine [cytosol] + H+ [cytosol] + phosphate [cytosol]
   Genes: CGSSPBS455_RS16245 or CGSSPBS455_RS16250

57. Gly-Cys ABC transporter
   ATP [cytosol] + Gly-Cys [extracellular space] + H2O [cytosol] => ADP [cytosol] + Gly-Cys [cytosol] + H+ [cytosol] + phosphate [cytosol]
   Genes: CGSSPBS455_RS12700 or CGSSPBS455_RS12690 or CGSSPBS455_RS12695 or (CGSSPBS455_RS12680 or CGSSPBS455_RS19475 or CGSSPBS455_RS19030 or CGSSPBS455_RS19020 or CGSSPBS455_RS13405)

58. Glycerol Transport via Channel
   Glycerol [cytosol] <=> Glycerol [extracellular space]
   Genes: CGSSPBS455_RS13165

59. Glycyl-L-glutamine transport via ABC system
   ATP [cytosol] + Glycyl-L-glutamine [extracellular space] + H2O [cytosol] => ADP [cytosol] + Glycyl-L-glutamine [cytosol] + H+ [cytosol] + phosphate [cytosol]
   Genes: CGSSPBS455_RS12700 or CGSSPBS455_RS12690 or CGSSPBS455_RS12695 or (CGSSPBS455_RS19475 or CGSSPBS455_RS19030 or CGSSPBS455_RS12680 or CGSSPBS455_RS13405 or CGSSPBS455_RS19020)

60. Glycyl-L-glutamate transport via ABC system
   ATP [cytosol] + Glycyl-L-glutamate [extracellular space] + H2O [cytosol] => ADP [cytosol] + Glycyl-L-glutamate [cytosol] + H+ [cytosol] + phosphate [cytosol]
   Genes: CGSSPBS455_RS12700 or CGSSPBS455_RS12690 or CGSSPBS455_RS12695 or (CGSSPBS455_RS19020 or CGSSPBS455_RS13405 or CGSSPBS455_RS19030 or CGSSPBS455_RS19475 or CGSSPBS455_RS12680)

61. Transport of Glycylleucine by the Apical Pept1 Amino Acid Transporters
   Glycylleucine [extracellular space] + H+ [extracellular space] => Glycylleucine [cytosol] + H+ [cytosol]
   Genes: CGSSPBS455_RS12700 or CGSSPBS455_RS12690 or CGSSPBS455_RS12695 or (CGSSPBS455_RS19020 or CGSSPBS455_RS13405 or CGSSPBS455_RS12680 or CGSSPBS455_RS19030 or CGSSPBS455_RS19475)

62. Glycyl-L-methionine transport via ABC system
   ATP [cytosol] + Glycyl-L-methionine [extracellular space] + H2O [cytosol] => ADP [cytosol] + Glycyl-L-methionine [cytosol] + H+ [cytosol] + phosphate [cytosol]
   Genes: CGSSPBS455_RS12700 or CGSSPBS455_RS12690 or CGSSPBS455_RS12695 or (CGSSPBS455_RS19030 or CGSSPBS455_RS19475 or CGSSPBS455_RS12680 or CGSSPBS455_RS13405 or CGSSPBS455_RS19020)

63. Glycyl-L-phenylalanine transport via ABC system
   ATP [cytosol] + Glycylphenylalanine [extracellular space] + H2O [cytosol] => ADP [cytosol] + Glycylphenylalanine [cytosol] + H+ [cytosol] + phosphate [cytosol]
   Genes: CGSSPBS455_RS12700 or CGSSPBS455_RS12690 or CGSSPBS455_RS12695 or (CGSSPBS455_RS12680 or CGSSPBS455_RS19475 or CGSSPBS455_RS19030 or CGSSPBS455_RS19020 or CGSSPBS455_RS13405)

64. Glycyl-L-proline transport via ABC system
   ATP [cytosol] + Glycylproline [extracellular space] + H2O [cytosol] => ADP [cytosol] + Glycylproline [cytosol] + H+ [cytosol] + phosphate [cytosol]
   Genes: CGSSPBS455_RS12700 or CGSSPBS455_RS12690 or CGSSPBS455_RS12695 or (CGSSPBS455_RS13405 or CGSSPBS455_RS19020 or CGSSPBS455_RS19030 or CGSSPBS455_RS19475 or CGSSPBS455_RS12680)

65. Glycyl-L-tyrosine transport via ABC system
   ATP [cytosol] + Glycyl-L-tyrosine [extracellular space] + H2O [cytosol] => ADP [cytosol] + Glycyl-L-tyrosine [cytosol] + H+ [cytosol] + phosphate [cytosol]
   Genes: CGSSPBS455_RS12700 or CGSSPBS455_RS12690 or CGSSPBS455_RS12695 or (CGSSPBS455_RS19475 or CGSSPBS455_RS19030 or CGSSPBS455_RS12680 or CGSSPBS455_RS19020 or CGSSPBS455_RS13405)

66. H2O Transport via Diffusion
   H2O [extracellular space] <=> H2O [cytosol]

67. h2s transport (diffusion)
   Hydrogen sulfide [extracellular space] <=> Hydrogen sulfide [cytosol]

68. Heme transport via ABC system, EC 3.6.3.41
   ATP [cytosol] + H2O [cytosol] + Protoheme [extracellular space] => ADP [cytosol] + H+ [cytosol] + Protoheme [cytosol] + phosphate [cytosol]

69. Mercury (Hg+2) ABC transporter
   ATP [cytosol] + H2O [cytosol] + Hg2+ [cytosol] => ADP [cytosol] + H+ [cytosol] + Hg2+ [extracellular space] + phosphate [cytosol]
   Genes: CGSSPBS455_RS22990 or CGSSPBS455_RS22000

70. L-histidine reversible transport via proton symport
   H+ [extracellular space] + L-histidine [extracellular space] <=> H+ [cytosol] + L-histidine [cytosol]

71. Hydroxymethylpyrimidine transport via ABC
   4-Amino-5-hydroxymethyl-2-methylpyrimidine [extracellular space] + ATP [cytosol] + H2O [cytosol] => 4-Amino-5-hydroxymethyl-2-methylpyrimidine [cytosol] + ADP [cytosol] + H+ [cytosol] + phosphate [cytosol]
   Genes: 595501.4.2106_29.peg or 595501.4.2107_26.peg

72. L-isoleucine transport via ABC system
   ATP [cytosol] + H2O [cytosol] + L-isoleucine [extracellular space] => ADP [cytosol] + H+ [cytosol] + L-isoleucine [cytosol] + phosphate [cytosol]
   Genes: 595501.4.2073_24.peg or 595501.4.2074_25.peg or 595501.4.2075_26.peg or 595501.4.2076_23.peg or 595501.4.2078_22.peg

73. Transport of L-Isoleucine  via Diffusion
   L-isoleucine [extracellular space] <=> L-isoleucine [cytosol]
   Genes: 595501.4.1369_29.peg

74. L isoleucine transport in via proton symport
   H+ [extracellular space] + L-isoleucine [extracellular space] => H+ [cytosol] + L-isoleucine [cytosol]
   Genes: CGSSPBS455_RS12930

75. Transport of L-Isoleucine  via Sodium Symport
   L-isoleucine [extracellular space] + Sodium [extracellular space] => L-isoleucine [cytosol] + Sodium [cytosol]
   Genes: 595501.4.134_27.peg

76. Inulin import through ABC transport system
   ATP [cytosol] + H2O [cytosol] + Chicory inulin [extracellular space] => ADP [cytosol] + H+ [cytosol] + Chicory inulin [cytosol] + phosphate [cytosol]

77. Lactose transport via PEP:Pyr PTS, EC 2.8.3.1
   Lactose [extracellular space] + Phosphoenolpyruvate [cytosol] => Lactose 6-phosphate [cytosol] + Pyruvate [cytosol]
   Genes: (CGSSPBS455_RS22815 or CGSSPBS455_RS20910) or CGSSPBS455_RS22820 or (CGSSPBS455_RS20910 or CGSSPBS455_RS22815)

78. L-leucine transport via ABC system
   ATP [cytosol] + H2O [cytosol] + L-leucine [extracellular space] => ADP [cytosol] + H+ [cytosol] + L-leucine [cytosol] + phosphate [cytosol]
   Genes: 595501.4.2073_24.peg or 595501.4.2074_25.peg or 595501.4.2075_26.peg or 595501.4.2076_23.peg or 595501.4.2078_22.peg

79. L-leucine reversible transport via proton symport
   H+ [extracellular space] + L-leucine [extracellular space] <=> H+ [cytosol] + L-leucine [cytosol]
   Genes: CGSSPBS455_RS12930

80. Transport of L-Leucine via Sodium Symport
   L-leucine [extracellular space] + Sodium [extracellular space] => L-leucine [cytosol] + Sodium [cytosol]
   Genes: 595501.4.134_27.peg

81. L-Lactate Reversible Transport via Proton Symport
   H+ [extracellular space] + L-lactate [extracellular space] <=> H+ [cytosol] + L-lactate [cytosol]

82. maltohexaose transport via ABC system
   ATP [cytosol] + H2O [cytosol] + Maltohexaose [extracellular space] => ADP [cytosol] + H+ [cytosol] + Maltohexaose [cytosol] + phosphate [cytosol]
   Genes: CGSSPBS455_RS23035 or CGSSPBS455_RS23040 or CGSSPBS455_RS23030

83. Maltotriose transport via ABC system, EC 3.6.3
   ATP [cytosol] + H2O [cytosol] + maltotriose [extracellular space] => ADP [cytosol] + H+ [cytosol] + maltotriose [cytosol] + phosphate [cytosol]
   Genes: unknown gene and CGSSPBS455_RS23035 and CGSSPBS455_RS23030 and CGSSPBS455_RS23040

84. maltose transport via ABC system, EC 3.6.3.19
   ATP [cytosol] + H2O [cytosol] + Maltose [extracellular space] => ADP [cytosol] + H+ [cytosol] + Maltose [cytosol] + phosphate [cytosol]
   Genes: ((CGSSPBS455_RS16570 or CGSSPBS455_RS22205 or CGSSPBS455_RS12660) and (CGSSPBS455_RS17160 or CGSSPBS455_RS12655) and CGSSPBS455_RS12650) or CGSSPBS455_RS19735 or (CGSSPBS455_RS23040 and CGSSPBS455_RS23030 and CGSSPBS455_RS23035)

85. maltose transport via PEP:Pyr PTS
   Maltose [extracellular space] + Phosphoenolpyruvate [cytosol] => Maltose 6-phosphate [cytosol] + Pyruvate [cytosol]
   Genes: CGSSPBS455_RS20620 and unknown gene and CGSSPBS455_RS21865 and CGSSPBS455_RS21865

86. mannotriose transport via ABC transporter
   ATP [cytosol] + H2O [cytosol] + mannotriose (beta-1,4) [extracellular space] => ADP [cytosol] + H+ [cytosol] + mannotriose (beta-1,4) [cytosol] + phosphate [cytosol]

87. D-mannose transport via PEP:Pyr PTS
   D-Mannose [extracellular space] + Phosphoenolpyruvate [cytosol] => D-Mannose 6-phosphate [cytosol] + Pyruvate [cytosol]
   Genes: CGSSPBS455_RS18865 or (CGSSPBS455_RS18875 and unknown gene and CGSSPBS455_RS20620 and CGSSPBS455_RS18875 and CGSSPBS455_RS18870)

88. L-methionyl-L-alanine transport via ABC system
   ATP [cytosol] + H2O [cytosol] + L-methionyl-L-alanine [extracellular space] => ADP [cytosol] + H+ [cytosol] + L-methionyl-L-alanine [cytosol] + phosphate [cytosol]
   Genes: CGSSPBS455_RS12700 or CGSSPBS455_RS12690 or CGSSPBS455_RS12695 or (CGSSPBS455_RS13405 or CGSSPBS455_RS19020 or CGSSPBS455_RS19475 or CGSSPBS455_RS19030 or CGSSPBS455_RS12680)

89. D-methionine transport via ABC system
   ATP [cytosol] + H2O [cytosol] + D-Methionine [extracellular space] => ADP [cytosol] + H+ [cytosol] + D-Methionine [cytosol] + phosphate [cytosol]
   Genes: CGSSPBS455_RS18630 and CGSSPBS455_RS18615 and unknown gene

90. L-methionine S-oxide transport via ABC system
   ATP [cytosol] + H2O [cytosol] + L-Methionine Sulfoxide [extracellular space] => ADP [cytosol] + H+ [cytosol] + L-Methionine Sulfoxide [cytosol] + phosphate [cytosol]
   Genes: CGSSPBS455_RS18630 and CGSSPBS455_RS18615 and unknown gene

91. L-methionine R-oxide transport via ABC system
   ATP [cytosol] + H2O [cytosol] + L-methionine-R-sulfoxide [extracellular space] => ADP [cytosol] + H+ [cytosol] + L-methionine-R-sulfoxide [cytosol] + phosphate [cytosol]
   Genes: CGSSPBS455_RS18630 and unknown gene and CGSSPBS455_RS18615

92. L-methionine transport via ABC system
   ATP [cytosol] + H2O [cytosol] + L-methionine [extracellular space] => ADP [cytosol] + H+ [cytosol] + L-methionine [cytosol] + phosphate [cytosol]
   Genes: 595501.4.1364_24.peg or 595501.4.1365_23.peg or 595501.4.1367_25.peg or 595501.4.1866_26.peg or 595501.4.1868_27.peg or 595501.4.1869_28.peg or 595501.4.312_23.peg or 595501.4.313_23.peg or 595501.4.834_23.peg or 595501.4.835_23.peg

93. Menaquinone secretion (menaquinone 7)
   Menaquinone 7 [extracellular space] => Menaquinone 7 [cytosol]

94. mannitol transport via PEP:Pyr PTS
   D-Mannitol [extracellular space] + Phosphoenolpyruvate [cytosol] => D-Mannitol 1-phosphate [cytosol] + Pyruvate [cytosol]
   Genes: CGSSPBS455_RS19800 and CGSSPBS455_RS19790 and CGSSPBS455_RS19790 and unknown gene and CGSSPBS455_RS20620

95. manganese transport via ABC system, EC 3.6.3.35
   ATP [cytosol] + H2O [cytosol] + Mn2+ [extracellular space] => ADP [cytosol] + H+ [cytosol] + Mn2+ [cytosol] + phosphate [cytosol]
   Genes: CGSSPBS455_RS22570 and CGSSPBS455_RS22565 and unknown gene and CGSSPBS455_RS22575

96. Nicotinic acid transport in via ABC transporter
   ATP [cytosol] + H2O [cytosol] + Nicotinate [extracellular space] => ADP [cytosol] + H+ [cytosol] + Nicotinate [cytosol] + phosphate [cytosol]
   Genes: 595501.4.473.peg

97. Sodium Proton Antiporter (H:Na Is 1:1)
   H+ [extracellular space] + Sodium [cytosol] <=> H+ [cytosol] + Sodium [extracellular space]
   Genes: CGSSPBS455_RS16910 or (unknown gene and CGSSPBS455_RS16910)

98. Nicotinamide transport by proton symport reversible
   H+ [cytosol] + Nicotinamide [cytosol] <=> H+ [extracellular space] + Nicotinamide [extracellular space]

99. Transport of Ammonium ion, EC 3.2.1.18
   Ammonium [extracellular space] <=> Ammonium [cytosol]

100. NMN permease
   NMN [extracellular space] => NMN [cytosol]
   Genes: 595501.4.867_8.peg

101. O2 transport in via diffusion
   O2 [extracellular space] => O2 [cytosol]

102. Lead (Pb+2) ABC transporter
   ATP [cytosol] + H2O [cytosol] + Lead [cytosol] => ADP [cytosol] + H+ [cytosol] + Lead [extracellular space] + phosphate [cytosol]
   Genes: CGSSPBS455_RS22990 or CGSSPBS455_RS22000

103. phosphate transport via ABC system, EC 3.6.3.27
   ATP [cytosol] + H2O [cytosol] + phosphate [extracellular space] => ADP [cytosol] + H+ [cytosol] + 2 phosphate [cytosol]
   Genes: (CGSSPBS455_RS15875 or CGSSPBS455_RS22910) and (CGSSPBS455_RS22915 or CGSSPBS455_RS15870) and (CGSSPBS455_RS22925 or CGSSPBS455_RS15860 or CGSSPBS455_RS15855) and (CGSSPBS455_RS22920 or CGSSPBS455_RS15865)

104. PIt7ir
   3 Sodium [extracellular space] + phosphate [extracellular space] => 3 Sodium [cytosol] + phosphate [cytosol]
   Genes: CGSSPBS455_RS20985

105. Pantothenate transport via ECF transporter
   ATP [cytosol] + H2O [cytosol] + (R)-Pantothenate [extracellular space] => ADP [cytosol] + H+ [cytosol] + phosphate [cytosol] + (R)-Pantothenate [cytosol]

106. L-proline transport via ABC system
   ATP [cytosol] + H2O [cytosol] + L-proline [extracellular space] => ADP [cytosol] + H+ [cytosol] + phosphate [cytosol] + L-proline [cytosol]
   Genes: CGSSPBS455_RS16245 or CGSSPBS455_RS16250

107. Putrescine-ABC transport, EC 3.6.3.31
   ATP [cytosol] + H2O [cytosol] + Putrescine [extracellular space] => ADP [cytosol] + H+ [cytosol] + phosphate [cytosol] + Putrescine [cytosol]
   Genes: unknown genes and CGSSPBS455_RS15810 and unknown gene and CGSSPBS455_RS15805 and CGSSPBS455_RS15815 and CGSSPBS455_RS15820

108. Pyridoxine transport via ECF transporter
   ATP [cytosol] + H2O [cytosol] + Pyridoxine [extracellular space] => ADP [cytosol] + H+ [cytosol] + phosphate [cytosol] + Pyridoxine [cytosol]

109. Ubiquinone-8 uptake via ABC transporter
   ATP [cytosol] + H2O [cytosol] + Ubiquinone-8 [extracellular space] => ADP [cytosol] + H+ [cytosol] + phosphate [cytosol] + Ubiquinone-8 [cytosol]

110. raffinose transport via ABC system (import)
   ATP [cytosol] + H2O [cytosol] + Raffinose [extracellular space] => ADP [cytosol] + H+ [cytosol] + phosphate [cytosol] + Raffinose [cytosol]

111. riboflavin transport in via proton symport reversible
   H+ [extracellular space] + Riboflavin [extracellular space] <=> H+ [cytosol] + Riboflavin [cytosol]
   Genes: CGSSPBS455_RS20955

112. salicin transport via PEP:Pyr PTS
   Phosphoenolpyruvate [cytosol] + Salicin [extracellular space] => Pyruvate [cytosol] + Salicin 6-phosphate [cytosol]
   Genes: CGSSPBS455_RS12720 and CGSSPBS455_RS12720 and CGSSPBS455_RS20620 and unknown gene and CGSSPBS455_RS12720

113. D sorbitol transport via PEPPyr PTS
   Phosphoenolpyruvate [cytosol] + D-glucitol [extracellular space] => Pyruvate [cytosol] + D-Sorbitol 6-phosphate [cytosol]
   Genes: unknown genes and CGSSPBS455_RS20620 and unknown gene

114. sulfate transport in via proton symport
   H+ [extracellular space] + sulfate [extracellular space] <=> H+ [cytosol] + sulfate [cytosol]

115. spermidine transport via ABC system, EC 3.6.3.31
   ATP [cytosol] + H2O [cytosol] + Spermidine [extracellular space] => ADP [cytosol] + H+ [cytosol] + phosphate [cytosol] + Spermidine [cytosol]
   Genes: CGSSPBS455_RS15810 and unknown genes and CGSSPBS455_RS15820 and unknown gene and CGSSPBS455_RS15805 and CGSSPBS455_RS15815

116. stachyose transport via ABC system (import)
   ATP [cytosol] + H2O [cytosol] + Stachyose [extracellular space] => ADP [cytosol] + H+ [cytosol] + phosphate [cytosol] + Stachyose [cytosol]

117. succinate transport via proton symport
   H+ [extracellular space] + Succinate [extracellular space] <=> H+ [cytosol] + Succinate [cytosol]

118. sucrose transport via PEP:Pyr PTS, EC 2.7.1.69
   Phosphoenolpyruvate [cytosol] + Sucrose [extracellular space] => Pyruvate [cytosol] + Sucrose 6-phosphate [cytosol]
   Genes: CGSSPBS455_RS14785 and CGSSPBS455_RS14785 and CGSSPBS455_RS20620 and unknown gene

119. thiamine transport via ABC system
   ATP [cytosol] + H2O [cytosol] + Thiamin [extracellular space] => ADP [cytosol] + H+ [cytosol] + phosphate [cytosol] + Thiamin [cytosol]
   Genes: 595501.4.1086_25.peg or 595501.4.1087_43.peg or 595501.4.1088_44.peg

120. L-threonine reversible transport via proton symport
   H+ [extracellular space] + L-threonine [extracellular space] <=> H+ [cytosol] + L-threonine [cytosol]

121. Trimethylamine N-oxide transport via proton symport, reversible
   H+ [extracellular space] + Trimethylamine N-oxide [extracellular space] <=> H+ [cytosol] + Trimethylamine N-oxide [cytosol]

122. Trimethylamine transport via proton symport, reversible
   H+ [extracellular space] + trimethylamine [extracellular space] <=> H+ [cytosol] + trimethylamine [cytosol]

123. trehalose transport via PEP:Pyr PTS, EC 2.7.1.69
   Phosphoenolpyruvate [cytosol] + Trehalose [extracellular space] => Pyruvate [cytosol] + alpha,alpha-Trehalose 6-phosphate [cytosol]
   Genes: CGSSPBS455_RS20620 and unknown gene and CGSSPBS455_RS16130 and CGSSPBS455_RS16130

124. uracil transport in via proton symport
   H+ [extracellular space] + uracil [extracellular space] => H+ [cytosol] + uracil [cytosol]

125. L-valine transport via ABC system
   ATP [cytosol] + H2O [cytosol] + L-valine [extracellular space] => ADP [cytosol] + H+ [cytosol] + phosphate [cytosol] + L-valine [cytosol]
   Genes: 595501.4.2073_24.peg or 595501.4.2074_25.peg or 595501.4.2075_26.peg or 595501.4.2076_23.peg or 595501.4.2078_22.peg

126. L-Valine Transport via Diffusion (Extracellular to Cytosol)
   L-valine [extracellular space] <=> L-valine [cytosol]
   Genes: 595501.4.1369_29.peg

127. L valine transport in via proton symport
   H+ [extracellular space] + L-valine [extracellular space] => H+ [cytosol] + L-valine [cytosol]
   Genes: CGSSPBS455_RS12930

128. L-Valine Transport in via Sodium Symport
   Sodium [extracellular space] + L-valine [extracellular space] => Sodium [cytosol] + L-valine [cytosol]
   Genes: 595501.4.134_27.peg

129. xanthine transport in via proton symport
   H+ [extracellular space] + Xanthine [extracellular space] => H+ [cytosol] + Xanthine [cytosol]
   Genes: 595501.4.878.peg

130. D-xylose transport via ABC system
   ATP [cytosol] + H2O [cytosol] + aldehydo-D-xylose [extracellular space] => ADP [cytosol] + H+ [cytosol] + phosphate [cytosol] + aldehydo-D-xylose [cytosol]

131. Free Diffusion
   formaldehyde [extracellular space] <=> formaldehyde [cytosol]

132. Major Facilitator(MFS) TCDB:2.A.1.14.6
   Chloride [extracellular space] <=> Chloride [cytosol]

133. 7-Aminoclonazepam transport, reversible, hypothetical reaction
   7-Aminoclonazepam [extracellular space] <=> 7-Aminoclonazepam [cytosol]

134. 7-Amino Nitrozepam transport, reversible, hypothetical reaction
   7-Amino Nitrozepam [extracellular space] <=> 7-Amino Nitrozepam [cytosol]

135. Chloramphenicol transport, reversible, hypothetical reaction
   Chloramphenicol [extracellular space] <=> Chloramphenicol [cytosol]

136. Clonazepam transport, reversible, hypothetical reaction
   Clonazepam [extracellular space] <=> Clonazepam [cytosol]

137. Nitrosochloramphenicol transport, reversible, hypothetical reaction
   Nitrosochloramphenicol [extracellular space] <=> Nitrosochloramphenicol [cytosol]

138. Nitrazepam transport, reversible, hypothetical reaction
   Nitrazepam, Benzalin, Neozepam [extracellular space] <=> Nitrazepam, Benzalin, Neozepam [cytosol]

139. Copper transport via ABC system, EC 3.6.3.4
   ATP [cytosol] + Cu2+ [extracellular space] + H2O [cytosol] => ADP [cytosol] + Cu2+ [cytosol] + H+ [cytosol] + phosphate [cytosol]
   Genes: CGSSPBS455_RS22000 or CGSSPBS455_RS22990

140. Copper export via ATPase, EC 3.6.3, 3.6.3.4
   ATP [cytosol] + Cu2+ [cytosol] + H2O [cytosol] => ADP [cytosol] + Cu2+ [extracellular space] + H+ [cytosol] + phosphate [cytosol]
   Genes: CGSSPBS455_RS22990 or CGSSPBS455_RS22000

141. magnesium transport via ABC system, EC 3.6.3.2
   ATP [cytosol] + H2O [cytosol] + magnesium [extracellular space] => ADP [cytosol] + H+ [cytosol] + magnesium [cytosol] + phosphate [cytosol]

142. magnesium transport in/out via permease (no H+)
   magnesium [cytosol] <=> magnesium [extracellular space]
   Genes: CGSSPBS455_RS18515 or CGSSPBS455_RS14935

Subsystem: Transport, extracellular